Pathway: Vitamin B6 metabolism - Clostridioides difficile 630Derm
KEGG pathway pdf00750
Organism: Clostridioides difficile 630Derm (Prokaryotes > Bacteria > Clostridia > Clostridioides)
The steps and any description are KEGG's general ones. This genome's genes are matched to them by orthology.
Class: Metabolism > Metabolism of cofactors and vitamins

[Reactions]
- O-Phospho-4-hydroxy-L-threonine => 4-Hydroxy-L-threonine. O-Phospho-4-hydroxy-L-threonine + H2O <=> 4-Hydroxy-L-threonine + Orthophosphate (R05086, EC 4.2.3.1). Catalysed by threonine synthase: thrC (CD630DERM_21180).
- Pyridoxal => Pyridoxal phosphate. ATP + Pyridoxal <=> ADP + Pyridoxal phosphate (R00174, EC 2.7.1.35). Catalysed by pyridoxine kinase: CD630DERM_13530.
- Pyridoxine => Pyridoxine phosphate. ATP + Pyridoxine <=> ADP + Pyridoxine phosphate (R01909, EC 2.7.1.35). Catalysed by pyridoxine kinase: CD630DERM_13530.
- Pyridoxamine => Pyridoxamine phosphate. ATP + Pyridoxamine <=> ADP + Pyridoxamine phosphate (R02493, EC 2.7.1.35). Catalysed by pyridoxine kinase: CD630DERM_13530.

[Compounds on the reference map, across all species]
Pyridoxal phosphate; L-Glutamine; D-Ribose 5-phosphate; D-Glyceraldehyde 3-phosphate; Succinate semialdehyde; Pyridoxal; Glycolaldehyde; D-Erythrose 4-phosphate; Pyridoxine; Pyridoxamine; Pyridoxine phosphate; Pyridoxamine phosphate; 4-Pyridoxate; 4-Pyridoxolactone; 2-(Acetamidomethylene)succinate; 3-Hydroxy-2-methylpyridine-5-carboxylate; 4-Phospho-D-erythronate; 2-(Hydroxymethyl)-4-oxobutanoate; 3-Hydroxy-2-methylpyridine-4,5-dicarboxylate; 2-(Hydroxymethyl)-3-(acetamidomethylene)succinate; 3-Hydroxy-4-hydroxymethyl-2-methylpyridine-5-carboxylate; 2-Methyl-3-hydroxy-5-formylpyridine-4-carboxylate; Isopyridoxal; 5-Pyridoxolactone; 2-Oxo-3-hydroxy-4-phosphobutanoate; O-Phospho-4-hydroxy-L-threonine; 4-Hydroxy-L-threonine; 2-Amino-3-oxo-4-phosphonooxybutyrate; 3-Amino-2-oxopropyl phosphate

[Related pathways]
- Glycolysis / Gluconeogenesis; Pentose phosphate pathway; Glyoxylate and dicarboxylate metabolism; Butanoate metabolism; Thiamine metabolism
